A KEGG organism pathway
Organism: Sphingobium sp. RSMS (Prokaryotes > Bacteria > Alphaproteobacteria > Sphingobium)
Projected from a reference pathway through KEGG orthologs, so not all of it need apply to this organism.
Only part of this genome's gene assignments is listed here.

Reaction sequence 1:
1) Glycerone phosphate <=> D-Glyceraldehyde 3-phosphate. D-Glyceraldehyde 3-phosphate <=> Glycerone phosphate (R01015, EC 5.3.1.1). Catalysed by triosephosphate isomerase (TIM): tpiA (EGM87_02410).
2) D-Glyceraldehyde 3-phosphate <=> 3-Phospho-D-glyceroyl phosphate. D-Glyceraldehyde 3-phosphate + Orthophosphate + NAD+ <=> 3-Phospho-D-glyceroyl phosphate + NADH + H+ (R01061, EC 1.2.1.12). Catalysed by glyceraldehyde 3-phosphate dehydrogenase (phosphorylating): gap (EGM87_08250).
3) 3-Phospho-D-glyceroyl phosphate <=> 3-Phospho-D-glycerate. ATP + 3-Phospho-D-glycerate <=> ADP + 3-Phospho-D-glyceroyl phosphate (R01512, EC 2.7.2.3). Catalysed by phosphoglycerate kinase: EGM87_08245.
4) 3-Phospho-D-glycerate <=> 2-Phospho-D-glycerate. 2-Phospho-D-glycerate <=> 3-Phospho-D-glycerate (R01518, EC 5.4.2.11). Catalysed by 2,3-bisphosphoglycerate-dependent phosphoglycerate mutase: gpmA (EGM87_07865).
5) 2-Phospho-D-glycerate <=> Phosphoenolpyruvate. 2-Phospho-D-glycerate <=> Phosphoenolpyruvate + H2O (R00658, EC 4.2.1.11). Catalysed by enolase 1/2/3: eno (EGM87_03795).
6) Phosphoenolpyruvate => Pyruvate. ATP + Pyruvate <=> ADP + Phosphoenolpyruvate (R00200, EC 2.7.1.40). Catalysed by pyruvate kinase: pyk (EGM87_13015).

Reaction sequence 2 (genes listed for only part of it):
1) Acetyl-CoA + Oxaloacetate <=> Citrate. Citrate + CoA <=> Acetyl-CoA + H2O + Oxaloacetate (R00351, EC 2.3.3.1). Catalysed by citrate synthase: EGM87_00610, EGM87_01675.
2) Citrate => cis-Aconitate. Citrate <=> cis-Aconitate + H2O (R01325, EC 4.2.1.3). Catalysed by aconitate hydratase A / 2-methylisocitrate dehydratase: acnA (EGM87_07960).
3) cis-Aconitate => Isocitrate. Isocitrate <=> cis-Aconitate + H2O (R01900, EC 4.2.1.3). Catalysed by aconitate hydratase A / 2-methylisocitrate dehydratase: acnA.
4) Isocitrate => Glyoxylate. Isocitrate <=> Succinate + Glyoxylate (R00479, EC 4.1.3.1). Catalysed by isocitrate/methylisocitrate lyase: EGM87_10960.
5) Acetyl-CoA + Glyoxylate => (S)-Malate. (S)-Malate + CoA <=> Acetyl-CoA + H2O + Glyoxylate (R00472, EC 2.3.3.9). Catalysed by malate synthase: EGM87_04300. Alternatively: L-Malyl-CoA <=> Acetyl-CoA + Glyoxylate (R00473). Then: L-Malyl-CoA + H2O <=> (S)-Malate + CoA (R10612, EC 3.1.2.30). Catalysed by (3S)-malyl-CoA thioesterase: EGM87_10225.
6) (S)-Malate <=> Oxaloacetate. (S)-Malate + NAD+ <=> Oxaloacetate + NADH + H+ (R00342, EC 1.1.1.37). Catalysed by malate dehydrogenase: mdh (EGM87_01360).

Reaction sequence 3:
1) D-Fructose 6-phosphate + D-Glyceraldehyde 3-phosphate <=> D-Erythrose 4-phosphate + D-Xylulose 5-phosphate (R01067, EC 2.2.1.1). Catalysed by transketolase: tkt (EGM87_08255).
2) D-Erythrose 4-phosphate + D-Fructose 6-phosphate <=> Sedoheptulose 7-phosphate + D-Glyceraldehyde 3-phosphate. Sedoheptulose 7-phosphate + D-Glyceraldehyde 3-phosphate <=> D-Erythrose 4-phosphate + D-Fructose 6-phosphate (R08575, EC 2.2.1.2). Catalysed by transaldolase: fsa (EGM87_01225).
3) Sedoheptulose 7-phosphate + D-Glyceraldehyde 3-phosphate <=> D-Ribose 5-phosphate + D-Xylulose 5-phosphate (R01641, EC 2.2.1.1). Catalysed by transketolase: tkt.
4) D-Xylulose 5-phosphate <=> D-Ribulose 5-phosphate. D-Ribulose 5-phosphate <=> D-Xylulose 5-phosphate (R01529, EC 5.1.3.1). Catalysed by ribulose-phosphate 3-epimerase: rpe (EGM87_15335).
5) D-Ribulose 5-phosphate <=> D-Ribose 5-phosphate. D-Ribose 5-phosphate <=> D-Ribulose 5-phosphate (R01056, EC 5.3.1.6). Catalysed by ribose 5-phosphate isomerase B: rpiB (EGM87_04200).

Reaction sequence 4 (genes listed for only part of it):
1) 2-Oxoglutarate + Enzyme N6-(lipoyl)lysine => [Dihydrolipoyllysine-residue succinyltransferase] S-succinyldihydrolipoyllysine. Reaction R00621 then R03316 or R01700.
2) [Dihydrolipoyllysine-residue succinyltransferase] S-succinyldihydrolipoyllysine => Succinyl-CoA + Enzyme N6-(dihydrolipoyl)lysine. Succinyl-CoA + Enzyme N6-(dihydrolipoyl)lysine <=> CoA + [Dihydrolipoyllysine-residue succinyltransferase] S-succinyldihydrolipoyllysine (R02570, EC 2.3.1.61). Catalysed by 2-oxoglutarate dehydrogenase E2 component (dihydrolipoamide succinyltransferase): odhB (EGM87_01375).
3) Enzyme N6-(dihydrolipoyl)lysine => Enzyme N6-(lipoyl)lysine. Enzyme N6-(dihydrolipoyl)lysine + NAD+ <=> Enzyme N6-(lipoyl)lysine + NADH + H+ (R07618, EC 1.8.1.4). Catalysed by dihydrolipoyl dehydrogenase: lpdA (EGM87_01385), lpdA (EGM87_07495).
4) Succinyl-CoA <=> Succinate. ATP + Succinate + CoA <=> ADP + Orthophosphate + Succinyl-CoA (R00405, EC 6.2.1.5). Catalysed by succinyl-CoA synthetase alpha subunit: sucD (EGM87_01365); succinyl-CoA synthetase beta subunit: sucC (EGM87_08910).
5) Succinate <=> Fumarate. Quinone + Succinate <=> Hydroquinone + Fumarate (R02164, EC 1.3.5.1). Catalysed by succinate dehydrogenase flavoprotein subunit: sdhA (EGM87_09745); succinate dehydrogenase cytochrome b subunit: sdhC (EGM87_09755); succinate dehydrogenase membrane anchor subunit: sdhD (EGM87_09750).
6) Fumarate <=> (S)-Malate. (S)-Malate <=> Fumarate + H2O (R01082, EC 4.2.1.2). Catalysed by fumarate hydratase, class I: EGM87_12880; fumarate hydratase, class II: fumC (EGM87_02000).
7) (S)-Malate <=> Oxaloacetate. Reaction R00342 (mdh), as in step 6 of reaction sequence 2.

Reaction sequence 5:
1) beta-D-Glucose 6-phosphate => D-Glucono-1,5-lactone 6-phosphate. beta-D-Glucose 6-phosphate + NADP+ <=> D-Glucono-1,5-lactone 6-phosphate + NADPH + H+ (R02736, EC 1.1.1.363, 1.1.1.49). Catalysed by glucose-6-phosphate 1-dehydrogenase: zwf (EGM87_07615).
2) D-Glucono-1,5-lactone 6-phosphate => 6-Phospho-D-gluconate. D-Glucono-1,5-lactone 6-phosphate + H2O <=> 6-Phospho-D-gluconate (R02035, EC 3.1.1.31). Catalysed by 6-phosphogluconolactonase: pgl (EGM87_07595).
3) 6-Phospho-D-gluconate => 2-Dehydro-3-deoxy-6-phospho-D-gluconate. 6-Phospho-D-gluconate <=> 2-Dehydro-3-deoxy-6-phospho-D-gluconate + H2O (R02036, EC 4.2.1.12). Catalysed by phosphogluconate dehydratase: edd (EGM87_07620).
4) 2-Dehydro-3-deoxy-6-phospho-D-gluconate <=> D-Glyceraldehyde 3-phosphate + Pyruvate (R05605, EC 4.1.2.14). Catalysed by 2-dehydro-3-deoxyphosphogluconate aldolase / (4S)-4-hydroxy-2-oxoglutarate aldolase: eda (EGM87_07630).

Reaction sequence 6:
1) Glycine + Lipoylprotein <=> [Protein]-S8-aminomethyldihydrolipoyllysine + CO2 (R03425, EC 1.4.4.2). Catalysed by glycine cleavage system P protein (glycine dehydrogenase) subunit 1: gcvPA (EGM87_10710); glycine cleavage system P protein (glycine dehydrogenase) subunit 2: gcvPB (EGM87_10705).
2) [Protein]-S8-aminomethyldihydrolipoyllysine + Tetrahydrofolate <=> Dihydrolipoylprotein + 5,10-Methylenetetrahydrofolate + Ammonia (R04125, EC 2.1.2.10). Catalysed by glycine cleavage system T protein (aminomethyltransferase): gcvT (EGM87_10720).
3) Dihydrolipoylprotein => Lipoylprotein. Dihydrolipoylprotein + NAD+ <=> Lipoylprotein + NADH + H+ (R03815, EC 1.8.1.4). Catalysed by dihydrolipoyl dehydrogenase: lpdA.
4) From the substrate of step 2: Glycine + Tetrahydrofolate => Ammonia + 5,10-Methylenetetrahydrofolate. Glycine + Tetrahydrofolate + NAD+ <=> 5,10-Methylenetetrahydrofolate + Ammonia + CO2 + NADH + H+ (R01221, EC 1.4.1.27). Catalysed by glycine cleavage system P protein (glycine dehydrogenase) subunit 1: gcvPA; glycine cleavage system P protein (glycine dehydrogenase) subunit 2: gcvPB; dihydrolipoyl dehydrogenase: lpdA; glycine cleavage system T protein (aminomethyltransferase): gcvT; glycine cleavage system H protein: gcvH (EGM87_10715).

Reaction sequence 7:
1) Oxaloacetate + Acetyl-CoA <=> Citrate. Reaction R00351 (EGM87_00610, EGM87_01675), as in step 1 of reaction sequence 2.
2) Citrate => Isocitrate. Reaction R01325 (acnA), as in step 2 of reaction sequence 2. Then: Reaction R01900 (acnA), as in step 3 of reaction sequence 2. Alternatively: Citrate <=> Isocitrate (R01324, EC 4.2.1.3). Catalysed by aconitate hydratase A / 2-methylisocitrate dehydratase: acnA.
3) Isocitrate => 2-Oxoglutarate. Isocitrate + NADP+ <=> Oxalosuccinate + NADPH + H+ (R01899, EC 1.1.1.42). Catalysed by isocitrate dehydrogenase: EGM87_01435. Then: Oxalosuccinate <=> 2-Oxoglutarate + CO2 (R00268, EC 1.1.1.42). Catalysed by isocitrate dehydrogenase: EGM87_01435. Alternatively: Isocitrate + NADP+ <=> 2-Oxoglutarate + CO2 + NADPH + H+ (R00267, EC 1.1.1.42). Catalysed by isocitrate dehydrogenase: EGM87_01435.

Reaction sequence 8:
1) Propanoyl-CoA => (S)-Methylmalonyl-CoA. ATP + Propanoyl-CoA + HCO3- <=> ADP + Orthophosphate + (S)-Methylmalonyl-CoA (R01859, EC 6.4.1.3). Catalysed by propionyl-CoA carboxylase alpha subunit: EGM87_06060; propionyl-CoA carboxylase beta subunit: EGM87_06080.
2) (S)-Methylmalonyl-CoA => (R)-Methylmalonyl-CoA. (R)-Methylmalonyl-CoA <=> (S)-Methylmalonyl-CoA (R02765, EC 5.1.99.1). Catalysed by methylmalonyl-CoA/ethylmalonyl-CoA epimerase: EGM87_05370, mce (EGM87_06075), EGM87_20150.
3) (R)-Methylmalonyl-CoA <=> Succinyl-CoA (R00833, EC 5.4.99.2). Catalysed by methylmalonyl-CoA mutase: scpA (EGM87_06070).

Reaction sequence 9:
1) (S)-Malate <=> Pyruvate + CO2. (S)-Malate + NADP+ <=> Pyruvate + CO2 + NADPH + H+ (R00216, EC 1.1.1.40). Catalysed by malate dehydrogenase (oxaloacetate-decarboxylating)(NADP+): EGM87_04290.
2) Pyruvate => Phosphoenolpyruvate. ATP + Pyruvate + Orthophosphate <=> AMP + Phosphoenolpyruvate + Diphosphate (R00206, EC 2.7.9.1). Catalysed by pyruvate, orthophosphate dikinase: ppdK (EGM87_06455).

Reaction sequence 10 (genes listed for only part of it):
1) CO2 + D-Ribulose 1,5-bisphosphate => 3-Phospho-D-glycerate. Reaction R00024.
2) 3-Phospho-D-glycerate <=> 3-Phospho-D-glyceroyl phosphate. Reaction R01512 (EGM87_08245), as in step 3 of reaction sequence 1.
3) 3-Phospho-D-glyceroyl phosphate <=> D-Glyceraldehyde 3-phosphate. Reaction R01061 (gap), as in step 2 of reaction sequence 1.
4) D-Glyceraldehyde 3-phosphate <=> Glycerone phosphate. Reaction R01015 (tpiA), as in step 1 of reaction sequence 1.
5) D-Glyceraldehyde 3-phosphate + Glycerone phosphate <=> D-Fructose 1,6-bisphosphate. D-Fructose 1,6-bisphosphate <=> Glycerone phosphate + D-Glyceraldehyde 3-phosphate (R01068, EC 4.1.2.13). Catalysed by fructose-bisphosphate aldolase, class I: EGM87_08240.
6) D-Fructose 1,6-bisphosphate => D-Fructose 6-phosphate. D-Fructose 1,6-bisphosphate + H2O <=> D-Fructose 6-phosphate + Orthophosphate (R00762, EC 3.1.3.11). Catalysed by fructose-1,6-bisphosphatase I: EGM87_08990; fructose-1,6-bisphosphatase II / sedoheptulose-1,7-bisphosphatase: glpX (EGM87_17510).
7) D-Fructose 6-phosphate + D-Glyceraldehyde 3-phosphate <=> D-Erythrose 4-phosphate + D-Xylulose 5-phosphate. Reaction R01067 (tkt), as in step 1 of reaction sequence 3.
8) D-Erythrose 4-phosphate + Glycerone phosphate => Sedoheptulose 1,7-bisphosphate. Sedoheptulose 1,7-bisphosphate <=> Glycerone phosphate + D-Erythrose 4-phosphate (R01829, EC 4.1.2.13). Catalysed by fructose-bisphosphate aldolase, class I: EGM87_08240.
9) From the product of step 7: D-Erythrose 4-phosphate + D-Fructose 6-phosphate <=> Sedoheptulose 7-phosphate + D-Glyceraldehyde 3-phosphate. Reaction R08575 (fsa), as in step 2 of reaction sequence 3.
10) From the product of step 8: Sedoheptulose 1,7-bisphosphate => Sedoheptulose 7-phosphate. Sedoheptulose 1,7-bisphosphate + H2O <=> Sedoheptulose 7-phosphate + Orthophosphate (R01845, EC 3.1.3.11, 3.1.3.37). Catalysed by fructose-1,6-bisphosphatase II / sedoheptulose-1,7-bisphosphatase: glpX.
11) Sedoheptulose 7-phosphate + D-Glyceraldehyde 3-phosphate <=> D-Ribose 5-phosphate + D-Xylulose 5-phosphate. Reaction R01641 (tkt), as in step 3 of reaction sequence 3.
12) D-Ribose 5-phosphate <=> D-Ribulose 5-phosphate. Reaction R01056 (rpiB), as in step 5 of reaction sequence 3.
13) From the product of step 11: D-Xylulose 5-phosphate <=> D-Ribulose 5-phosphate. Reaction R01529 (rpe), as in step 4 of reaction sequence 3.
14) D-Ribulose 5-phosphate => D-Ribulose 1,5-bisphosphate. Reaction R01523.

Reaction sequence 11 (genes listed for only part of it):
1) beta-D-Glucose 6-phosphate => D-Glucono-1,5-lactone 6-phosphate. Reaction R02736 (zwf), as in step 1 of reaction sequence 5. Alternatively: beta-D-Glucose 6-phosphate + NAD+ <=> D-Glucono-1,5-lactone 6-phosphate + NADH + H+ (R10907, EC 1.1.1.363). Catalysed by glucose-6-phosphate 1-dehydrogenase: zwf.
2) D-Glucono-1,5-lactone 6-phosphate => 6-Phospho-D-gluconate. Reaction R02035 (pgl), as in step 2 of reaction sequence 5.
3) 6-Phospho-D-gluconate => D-Ribulose 5-phosphate. Reaction R01528 or R10221.
4) D-Ribulose 5-phosphate <=> D-Xylulose 5-phosphate. Reaction R01529 (rpe), as in step 4 of reaction sequence 3.
5) From the product of step 3: D-Ribulose 5-phosphate <=> D-Ribose 5-phosphate. Reaction R01056 (rpiB), as in step 5 of reaction sequence 3.
6) D-Ribose 5-phosphate + D-Xylulose 5-phosphate <=> Sedoheptulose 7-phosphate + D-Glyceraldehyde 3-phosphate. Reaction R01641 (tkt), as in step 3 of reaction sequence 3.
7) Sedoheptulose 7-phosphate + D-Glyceraldehyde 3-phosphate <=> D-Erythrose 4-phosphate + D-Fructose 6-phosphate. Reaction R08575 (fsa), as in step 2 of reaction sequence 3.
8) D-Erythrose 4-phosphate + D-Xylulose 5-phosphate <=> D-Fructose 6-phosphate + D-Glyceraldehyde 3-phosphate. Reaction R01067 (tkt), as in step 1 of reaction sequence 3.
9) D-Fructose 6-phosphate <=> alpha-D-Glucose 6-phosphate. alpha-D-Glucose 6-phosphate <=> D-Fructose 6-phosphate (R13199, EC 5.3.1.9). Catalysed by glucose-6-phosphate isomerase: pgi (EGM87_06110).
10) alpha-D-Glucose 6-phosphate <=> beta-D-Glucose 6-phosphate (R02739, EC 5.3.1.9). Catalysed by glucose-6-phosphate isomerase: pgi.

Reaction sequence 12 (genes listed for only part of it):
1) Acetyl-CoA <=> Acetoacetyl-CoA. 2 Acetyl-CoA <=> CoA + Acetoacetyl-CoA (R00238, EC 2.3.1.9). Catalysed by acetyl-CoA C-acetyltransferase: EGM87_05430, EGM87_06040, EGM87_07260, EGM87_07575, EGM87_10245, EGM87_10305, EGM87_19385, EGM87_20355, EGM87_21525, EGM87_23215.
2) Acetoacetyl-CoA <=> (R)-3-Hydroxybutanoyl-CoA. (R)-3-Hydroxybutanoyl-CoA + NADP+ <=> Acetoacetyl-CoA + NADPH + H+ (R01977, EC 1.1.1.36). Catalysed by acetoacetyl-CoA reductase: phbB (EGM87_00260).
3) (R)-3-Hydroxybutanoyl-CoA <=> Crotonoyl-CoA. Reaction R03027.
4) Crotonoyl-CoA => (2S)-Ethylmalonyl-CoA. Reaction R09291.
5) (2S)-Ethylmalonyl-CoA <=> (2R)-Ethylmalonyl-CoA (R09979, EC 5.1.99.1). Catalysed by methylmalonyl-CoA/ethylmalonyl-CoA epimerase: EGM87_05370, mce, EGM87_20150.
6) (2R)-Ethylmalonyl-CoA => (2S)-Methylsuccinyl-CoA. Reaction R09292.
7) (2S)-Methylsuccinyl-CoA => 2-Methylfumaryl-CoA. (2S)-Methylsuccinyl-CoA + Electron-transferring flavoprotein <=> 2-Methylfumaryl-CoA + Reduced electron-transferring flavoprotein (R09293, EC 1.3.8.12). Catalysed by (2S)-methylsuccinyl-CoA dehydrogenase: EGM87_02290.
8) 2-Methylfumaryl-CoA <=> L-erythro-3-Methylmalyl-CoA. Reaction R05076.
9) L-erythro-3-Methylmalyl-CoA <=> Propanoyl-CoA + Glyoxylate. Reaction R00934.
10) Glyoxylate <=> L-Malyl-CoA. Reaction R00473.
11) L-Malyl-CoA => (S)-Malate. Reaction R10612 (EGM87_10225), as in step 5 of reaction sequence 2.
12) From the product of step 9: Propanoyl-CoA => (S)-Methylmalonyl-CoA. Reaction R01859 (EGM87_06060, EGM87_06080), as in step 1 of reaction sequence 8.
13) (S)-Methylmalonyl-CoA => (R)-Methylmalonyl-CoA. Reaction R02765 (EGM87_05370, mce, EGM87_20150), as in step 2 of reaction sequence 8.
14) (R)-Methylmalonyl-CoA => Succinyl-CoA. Reaction R00833 (scpA), as in step 3 of reaction sequence 8.

Reaction sequence 13 (genes listed for only part of it):
1) 3-Phospho-D-glycerate => 3-Phosphonooxypyruvate. 3-Phospho-D-glycerate + NAD+ <=> 3-Phosphonooxypyruvate + NADH + H+ (R01513, EC 1.1.1.95). Catalysed by D-3-phosphoglycerate dehydrogenase / 2-oxoglutarate reductase: serA (EGM87_15590).
2) 3-Phosphonooxypyruvate => O-Phospho-L-serine. Reaction R04173.
3) O-Phospho-L-serine => L-Serine. O-Phospho-L-serine + H2O <=> L-Serine + Orthophosphate (R00582, EC 3.1.3.3). Catalysed by phosphoserine phosphatase: serB (EGM87_03895).

Reaction sequence 14 (genes listed for only part of it):
1) Phosphoenolpyruvate => Oxaloacetate. Orthophosphate + Oxaloacetate <=> H2O + Phosphoenolpyruvate + CO2 (R00345, EC 4.1.1.31). Catalysed by phosphoenolpyruvate carboxylase: ppc (EGM87_13045).
2) Oxaloacetate <=> L-Aspartate. Reaction R00355.
3) L-Aspartate <=> Oxaloacetate. Reaction R00355.
4) Oxaloacetate => Phosphoenolpyruvate. ATP + Oxaloacetate <=> ADP + Phosphoenolpyruvate + CO2 (R00341, EC 4.1.1.49). Catalysed by phosphoenolpyruvate carboxykinase (ATP): EGM87_09535.

Further reactions:
- Acetyl-CoA => Malonyl-CoA. ATP + Acetyl-CoA + HCO3- <=> ADP + Orthophosphate + Malonyl-CoA (R00742, EC 6.4.1.2). Catalysed by acetyl-CoA carboxylase, biotin carboxylase subunit: accC (EGM87_16660); acetyl-CoA carboxylase carboxyl transferase subunit beta: accD (EGM87_04415); acetyl-CoA carboxylase biotin carboxyl carrier protein: accB (EGM87_16665).
- 3-Hydroxypropionyl-CoA => Propenoyl-CoA. 3-Hydroxypropionyl-CoA <=> Propenoyl-CoA + H2O (R03045, EC 4.2.1.17). Catalysed by 3-hydroxyacyl-CoA dehydrogenase / enoyl-CoA hydratase / 3-hydroxybutyryl-CoA epimerase: EGM87_05435, EGM87_07580.
- Crotonoyl-CoA <=> (S)-3-Hydroxybutanoyl-CoA. (S)-3-Hydroxybutanoyl-CoA <=> Crotonoyl-CoA + H2O (R03026, EC 4.2.1.17). Catalysed by 3-hydroxyacyl-CoA dehydrogenase / enoyl-CoA hydratase / 3-hydroxybutyryl-CoA epimerase: EGM87_05435, EGM87_07580.
- (S)-3-Hydroxybutanoyl-CoA <=> Acetoacetyl-CoA. (S)-3-Hydroxybutanoyl-CoA + NAD+ <=> Acetoacetyl-CoA + NADH + H+ (R01975, EC 1.1.1.35). Catalysed by 3-hydroxyacyl-CoA dehydrogenase / enoyl-CoA hydratase / 3-hydroxybutyryl-CoA epimerase: EGM87_05435, EGM87_07580.
- alpha-D-Glucose => alpha-D-Glucose 6-phosphate. ATP + alpha-D-Glucose <=> ADP + alpha-D-Glucose 6-phosphate (R01786, EC 2.7.1.2). Catalysed by glucokinase: glk (EGM87_07625).
- Glycine => L-Serine. 5,10-Methylenetetrahydrofolate + Glycine + H2O <=> Tetrahydrofolate + L-Serine (R00945, EC 2.1.2.1). Catalysed by glycine hydroxymethyltransferase: EGM87_04195.
- D-Glycerate => 3-Phospho-D-glycerate. ATP + D-Glycerate <=> ADP + 3-Phospho-D-glycerate (R01514, EC 2.7.1.31). Catalysed by D-glycerate 3-kinase: EGM87_11320.
- Acetate => Acetyl-CoA. ATP + Acetate + CoA <=> AMP + Diphosphate + Acetyl-CoA (R00235, EC 6.2.1.1). Catalysed by acetyl-CoA synthetase: acs (EGM87_13165), acs (EGM87_22445), acs (EGM87_23050), acs (EGM87_24185).
- 10-Formyltetrahydrofolate => 5,10-Methenyltetrahydrofolate. 5,10-Methenyltetrahydrofolate + H2O <=> 10-Formyltetrahydrofolate + H+ (R01655, EC 3.5.4.9). Catalysed by methylenetetrahydrofolate dehydrogenase (NADP+) / methenyltetrahydrofolate cyclohydrolase: folD (EGM87_16920).
- 5,10-Methenyltetrahydrofolate => 5,10-Methylenetetrahydrofolate. 5,10-Methylenetetrahydrofolate + NADP+ <=> 5,10-Methenyltetrahydrofolate + NADPH (R01220, EC 1.5.1.5). Catalysed by methylenetetrahydrofolate dehydrogenase (NADP+) / methenyltetrahydrofolate cyclohydrolase: folD.
- 5,10-Methylenetetrahydrofolate => 5-Methyltetrahydrofolate. 5-Methyltetrahydrofolate + NAD+ <=> 5,10-Methylenetetrahydrofolate + NADH + H+ (R07168, EC 1.5.1.54). Catalysed by methylenetetrahydrofolate reductase (NADH): metF (EGM87_11355).
- 2-Dehydro-3-deoxy-D-gluconate => 2-Dehydro-3-deoxy-6-phospho-D-gluconate. ATP + 2-Dehydro-3-deoxy-D-gluconate <=> ADP + 2-Dehydro-3-deoxy-6-phospho-D-gluconate (R01541, EC 2.7.1.45). Catalysed by 2-dehydro-3-deoxygluconokinase: EGM87_07720.
- L-Serine => O-Acetyl-L-serine. L-Serine + Acetyl-CoA <=> O-Acetyl-L-serine + CoA (R00586, EC 2.3.1.30). Catalysed by serine O-acetyltransferase: EGM87_07750.
- D-Ribose 5-phosphate <=> 5-Phospho-alpha-D-ribose 1-diphosphate. ATP + D-Ribose 5-phosphate <=> AMP + 5-Phospho-alpha-D-ribose 1-diphosphate (R01049, EC 2.7.6.1). Catalysed by ribose-phosphate pyrophosphokinase: EGM87_15220.
- (Z)-But-2-ene-1,2,3-tricarboxylate <=> (2S,3R)-3-Hydroxybutane-1,2,3-tricarboxylate. (2S,3R)-3-Hydroxybutane-1,2,3-tricarboxylate <=> (Z)-But-2-ene-1,2,3-tricarboxylate + H2O (R04425, EC 4.2.1.99). Catalysed by aconitate hydratase A / 2-methylisocitrate dehydratase: acnA.
- Pyruvate => Acetyl-CoA. Pyruvate + CoA + NAD+ <=> Acetyl-CoA + CO2 + NADH + H+ (R00209, EC 1.2.1.104). Catalysed by pyruvate dehydrogenase E1 component subunit alpha: pdhA (EGM87_03805); pyruvate dehydrogenase E1 component subunit beta: EGM87_03810; pyruvate dehydrogenase E1 component: EGM87_10255; dihydrolipoyl dehydrogenase: lpdA; pyruvate dehydrogenase E2 component (dihydrolipoyllysine-residue acetyltransferase): EGM87_07505, EGM87_10250.
- 2-Oxoglutarate => Succinyl-CoA. 2-Oxoglutarate + CoA + NAD+ <=> Succinyl-CoA + CO2 + NADH + H+ (R08549, EC 1.2.1.105). Catalysed by dihydrolipoyl dehydrogenase: lpdA; 2-oxoglutarate dehydrogenase E2 component (dihydrolipoamide succinyltransferase): odhB.
- alpha-D-Glucose 6-phosphate <=> beta-D-Fructose 6-phosphate (R02740, EC 5.3.1.9). Catalysed by glucose-6-phosphate isomerase: pgi.
- Formate => CO2. Formate + NAD+ <=> H+ + CO2 + NADH (R00519, EC 1.17.1.9). Catalysed by formate dehydrogenase major subunit: fdhF (EGM87_21590); formate dehydrogenase iron-sulfur subunit: EGM87_21595; formate dehydrogenase subunit delta: EGM87_21585; formate dehydrogenase subunit gamma: EGM87_21600.
- D-Gluconic acid => 6-Phospho-D-gluconate. ATP + D-Gluconic acid <=> ADP + 6-Phospho-D-gluconate (R01737, EC 2.7.1.12). Catalysed by gluconokinase: EGM87_21085.
- Formaldehyde => Formate. S-Formylglutathione + H2O <=> Formate + Glutathione (R00527, EC 3.1.2.12). Catalysed by S-formylglutathione hydrolase: fghA (EGM87_19855).
- Formaldehyde => Formate. S-(Hydroxymethyl)glutathione + NAD+ <=> S-Formylglutathione + NADH + H+ (R06983, EC 1.1.1.284). Catalysed by S-(hydroxymethyl)glutathione dehydrogenase / alcohol dehydrogenase: EGM87_19850.
- Formamide => Formate + Ammonia. Formamide + H2O <=> Formate + Ammonia (R00524, EC 3.5.1.49). Catalysed by formamidase: EGM87_18525.
- D-Glucono-1,5-lactone => D-Gluconic acid. D-Glucono-1,5-lactone + H2O <=> D-Gluconic acid (R01519, EC 3.1.1.17). Catalysed by gluconolactonase: EGM87_04065, EGM87_05055, EGM87_18925, EGM87_20630, EGM87_21110.

The pathway described above: Carbon metabolism - Sphingobium sp. RSMS
KEGG pathway sprs01200
Class: Pathway map

Modules complete in this genome:
- Cysteine biosynthesis, serine => cysteine (M00021)
- Citrate cycle, first carbon oxidation, oxaloacetate => 2-oxoglutarate (M00010)
- Citrate cycle, second carbon oxidation, 2-oxoglutarate => oxaloacetate (M00011)
- Glyoxylate cycle (M00012)
- Glycolysis, core module involving three-carbon compounds (M00002)
- PRPP biosynthesis, ribose-5P => PRPP (M00005)
- Pentose phosphate pathway, non-oxidative phase, fructose-6P => ribose-5P (M00007)
- Entner-Doudoroff pathway, glucose-6P => glyceraldehyde-3P + pyruvate (M00008)
- Propanoyl-CoA metabolism, propanoyl-CoA => succinyl-CoA (M00741)
- Glycine cleavage system (M00621)
- CAM (Crassulacean acid metabolism), dark (M00168)
- Pyruvate oxidation, pyruvate => acetyl-CoA (M00307)
- CAM (Crassulacean acid metabolism), light (M00169)
